Pathway: Viral life cycle - HIV-1 - Streptococcus equi subsp. zooepidemicus MGCS10565
KEGG pathway sez03250
Organism: Streptococcus equi subsp. zooepidemicus MGCS10565 (Prokaryotes > Bacteria > Bacilli > Streptococcus)
Genes are placed on KEGG's reference pathway by orthology. The organism may not use every step.
Class: Genetic Information Processing > Information processing in viruses

## Genes
  Sez_1466: peptidyl-prolyl cis-trans isomerase cyclophilin-type [K03767; EC 5.2.1.8]
